AGORA2 Bacteroides ovatus CL03T12C18: Urea cycle
Organism: Bacteroides ovatus CL03T12C18
11 reactions and 19 genes.

1. N-acetylglutamate synthase (ACGS), EC 2.3.1.1
   Acetyl-CoA + L-glutamate => N-acetyl-L-glutamate(2-) + CoA + H+  (cytosol)
   Genes: 997886.3.1277_3.peg
   MetaNetX MNXR30582

2. Acetylornithine deacetylase, reversible (ACODAr), EC 3.5.1.14, 3.5.1.16
   N(2)-acetyl-L-ornithine + H2O <=> Acetate + Ornithine  (cytosol)
   Genes: 997886.3.1274_8.peg
   MetaNetX MNXR30607

3. L Citrulline N5 carbamoyldihydrolase (CITRH)
   L-citrulline + H2O + 2 H+ <=> CO2 + Ammonium + Ornithine  (cytosol)
   Genes: HMPREF1070_RS07625 or HMPREF1070_RS16795 or WP_004324723.1 or WP_004326146.1 or HMPREF1070_RS09085 or WP_004325101.1 or WP_032848937.1
   MetaNetX MNXR93673

4. Glycine Amidinotransferase, Cytosolic (GLYAMDTRc), EC 2.1.4.1
   L-arginine + Glycine <=> guanidinoacetic acid + Ornithine  (cytosol)
   Genes: HMPREF1070_RS07075
   MetaNetX MNXR100312

5. ornithine carbamoyltransferase (OCBT), EC 2.1.3.3
   Carbamoyl phosphate + Ornithine <=> L-citrulline + H+ + phosphate  (cytosol)
   Genes: 997886.3.1218_22.peg
   MetaNetX MNXR51003

6. Ornithine Decarboxylase (ORNDC), EC 4.1.1.17
   H+ + Ornithine => CO2 + Putrescine  (cytosol)
   Genes: WP_004304026.1 or HMPREF1070_RS01290
   Rhea 22967; KEGG R00670; MetaNetX MNXR102209

7. Spermidine Synthase (SPMS), EC 2.5.1.16
   S-Adenosylmethioninamine + Putrescine => 5-Methylthioadenosine + H+ + Spermidine  (cytosol)
   KEGG R01920; MetaNetX MNXR95860

8. N-acetyl-g-glutamyl-phosphate reductase (AGPR), EC 1.2.1.38
   2-acetamido-5-oxopentanoate + NADP+ + phosphate <=> N-acetyl-L-gamma-glutamyl phosphate(3-) + H+ + NADPH  (cytosol)
   Genes: 997886.3.916_5.peg
   MetaNetX MNXR571

9. Arginase (ARGN), EC 3.5.3.1
   L-arginine + H2O => Ornithine + Urea  (cytosol)
   Genes: HMPREF1070_RS07705 or WP_032848879.1 or WP_004306464.1 or HMPREF1070_RS10610
   Rhea 20572; KEGG R00551; MetaNetX MNXR95945

10. L-Glutamate 5-Semialdehyde Dehydratase (Spontaneous) (G5SADs)
   L-Glutamate 5-semialdehyde => 1-Pyrroline-5-carboxylate + H2O + H+  (cytosol)
   Rhea 28237; KEGG R03314; MetaNetX MNXR99897

11. 2-Oxoglutaramate Amidohydrolase (r0085), EC 3.5.1.111, 3.5.1.3
   2-oxoglutaramate + H2O => 2-Oxoglutarate + Ammonium  (cytosol)
   Genes: HMPREF1070_RS18040
   KEGG R00269; MetaNetX MNXR105306